Metabolic pathways - Cellulomonas fengjieae (part 1 of 6)
KEGG pathway cfen01100
Organism: Cellulomonas fengjieae (Prokaryotes > Bacteria > Actinomycetota > Cellulomonas)
The steps and any description are KEGG's general ones. This genome's genes are matched to them by orthology.
Class: Pathway map

[Citrate cycle (TCA cycle, Krebs cycle) (module M00009, complete in this genome)]
(1) Acetyl-CoA + Oxaloacetate <=> Citrate. Citrate + CoA <=> Acetyl-CoA + H2O + Oxaloacetate (R00351, EC 2.3.3.1). Catalysed by citrate synthase: KG102_03540, KG102_05450.
(2) Citrate <=> Isocitrate. Citrate <=> cis-Aconitate + H2O (R01325, EC 4.2.1.3). Catalysed by aconitate hydratase: acnA (KG102_10095). Then: Isocitrate <=> cis-Aconitate + H2O (R01900, EC 4.2.1.3). Catalysed by aconitate hydratase: acnA. Alternatively: Citrate <=> Isocitrate (R01324, EC 4.2.1.3). Catalysed by aconitate hydratase: acnA.
(3) Isocitrate <=> 2-Oxoglutarate. Isocitrate + NADP+ <=> Oxalosuccinate + NADPH + H+ (R01899, EC 1.1.1.42). Catalysed by isocitrate dehydrogenase: KG102_12845. Then: Oxalosuccinate <=> 2-Oxoglutarate + CO2 (R00268, EC 1.1.1.42). Catalysed by isocitrate dehydrogenase: KG102_12845. Alternatively: Isocitrate + NADP+ <=> 2-Oxoglutarate + CO2 + NADPH + H+ (R00267, EC 1.1.1.42). Catalysed by isocitrate dehydrogenase: KG102_12845.
(4) 2-Oxoglutarate + Enzyme N6-(lipoyl)lysine => [Dihydrolipoyllysine-residue succinyltransferase] S-succinyldihydrolipoyllysine. 2-Oxoglutarate + Thiamin diphosphate <=> 3-Carboxy-1-hydroxypropyl-ThPP + CO2 (R00621, EC 1.2.4.2). Catalysed by multifunctional 2-oxoglutarate metabolism enzyme: KG102_04720. Then: 3-Carboxy-1-hydroxypropyl-ThPP + Enzyme N6-(lipoyl)lysine <=> [Dihydrolipoyllysine-residue succinyltransferase] S-succinyldihydrolipoyllysine + Thiamin diphosphate (R03316, EC 1.2.4.2). Catalysed by multifunctional 2-oxoglutarate metabolism enzyme: KG102_04720. Alternatively: 2-Oxoglutarate + Enzyme N6-(lipoyl)lysine <=> [Dihydrolipoyllysine-residue succinyltransferase] S-succinyldihydrolipoyllysine + CO2 (R01700, EC 1.2.4.2). Catalysed by multifunctional 2-oxoglutarate metabolism enzyme: KG102_04720.
(5) [Dihydrolipoyllysine-residue succinyltransferase] S-succinyldihydrolipoyllysine => Succinyl-CoA + Enzyme N6-(dihydrolipoyl)lysine. Succinyl-CoA + Enzyme N6-(dihydrolipoyl)lysine <=> CoA + [Dihydrolipoyllysine-residue succinyltransferase] S-succinyldihydrolipoyllysine (R02570, EC 2.3.1.61). Catalysed by multifunctional 2-oxoglutarate metabolism enzyme: KG102_04720.
(6) Enzyme N6-(dihydrolipoyl)lysine <=> Enzyme N6-(lipoyl)lysine. Enzyme N6-(dihydrolipoyl)lysine + NAD+ <=> Enzyme N6-(lipoyl)lysine + NADH + H+ (R07618, EC 1.8.1.4). Catalysed by dihydrolipoyl dehydrogenase: lpdA (KG102_10470).
(7) Succinyl-CoA <=> Succinate. ATP + Succinate + CoA <=> ADP + Orthophosphate + Succinyl-CoA (R00405, EC 6.2.1.5). Catalysed by succinyl-CoA synthetase alpha subunit: sucD (KG102_12885); succinyl-CoA synthetase beta subunit: sucC (KG102_12890).
(8) Succinate <=> Fumarate. Quinone + Succinate <=> Hydroquinone + Fumarate (R02164, EC 1.3.5.1). Catalysed by succinate dehydrogenase flavoprotein subunit: KG102_03655, KG102_15175; succinate dehydrogenase iron-sulfur subunit: KG102_03650; succinate dehydrogenase cytochrome b subunit: sdhC (KG102_03665); succinate dehydrogenase membrane anchor subunit: sdhD (KG102_03660).
(9) Fumarate <=> (S)-Malate. (S)-Malate <=> Fumarate + H2O (R01082, EC 4.2.1.2). Catalysed by fumarate hydratase, class II: KG102_03345.
(10) (S)-Malate <=> Oxaloacetate. (S)-Malate + NAD+ <=> Oxaloacetate + NADH + H+ (R00342, EC 1.1.1.37). Catalysed by malate dehydrogenase: KG102_12840.

[Valine/isoleucine biosynthesis, pyruvate => valine / 2-oxobutanoate => isoleucine (module M00019, complete in this genome)]
(1) Pyruvate <=> (S)-2-Acetolactate. (S)-2-Acetolactate + CO2 <=> 2 Pyruvate (R00226, EC 2.2.1.6). Catalysed by acetolactate synthase I/II/III large subunit: KG102_04485, KG102_08665; acetolactate synthase I/III small subunit: ilvN (KG102_04490).
(2) (S)-2-Acetolactate <=> 3-Hydroxy-3-methyl-2-oxobutanoic acid (R05071, EC 1.1.1.86). Catalysed by ketol-acid reductoisomerase: ilvC (KG102_04495).
(3) 3-Hydroxy-3-methyl-2-oxobutanoic acid => (R)-2,3-Dihydroxy-3-methylbutanoate. (R)-2,3-Dihydroxy-3-methylbutanoate + NADP+ <=> 3-Hydroxy-3-methyl-2-oxobutanoic acid + NADPH + H+ (R04440, EC 1.1.1.86). Catalysed by ketol-acid reductoisomerase: ilvC.
Alternative to steps 2-3: (S)-2-Acetolactate => (R)-2,3-Dihydroxy-3-methylbutanoate. (R)-2,3-Dihydroxy-3-methylbutanoate + NADP+ <=> (S)-2-Acetolactate + NADPH + H+ (R04439, EC 1.1.1.86). Catalysed by ketol-acid reductoisomerase: ilvC.
(4) (R)-2,3-Dihydroxy-3-methylbutanoate <=> 3-Methyl-2-oxobutanoic acid. (R)-2,3-Dihydroxy-3-methylbutanoate <=> 3-Methyl-2-oxobutanoic acid + H2O (R04441, EC 4.2.1.9). Catalysed by dihydroxy-acid dehydratase: ilvD (KG102_04445).
(5) 3-Methyl-2-oxobutanoic acid <=> L-Valine. L-Valine + 2-Oxoglutarate <=> 3-Methyl-2-oxobutanoic acid + L-Glutamate (R01214, EC 2.6.1.42). Catalysed by branched-chain amino acid aminotransferase: KG102_04515, KG102_09635.
(6) New starting compound: 2-Oxobutanoate <=> (S)-2-Aceto-2-hydroxybutanoate. Pyruvate + 2-Oxobutanoate <=> (S)-2-Aceto-2-hydroxybutanoate + CO2 (R08648, EC 2.2.1.6). Catalysed by acetolactate synthase I/II/III large subunit: KG102_04485, KG102_08665; acetolactate synthase I/III small subunit: ilvN.
(7) (S)-2-Aceto-2-hydroxybutanoate <=> (R)-3-Hydroxy-3-methyl-2-oxopentanoate (R05069, EC 1.1.1.86). Catalysed by ketol-acid reductoisomerase: ilvC.
(8) (R)-3-Hydroxy-3-methyl-2-oxopentanoate => (R)-2,3-Dihydroxy-3-methylpentanoate. (R)-2,3-Dihydroxy-3-methylpentanoate + NADP+ <=> (R)-3-Hydroxy-3-methyl-2-oxopentanoate + NADPH + H+ (R05068, EC 1.1.1.86). Catalysed by ketol-acid reductoisomerase: ilvC.
(9) (R)-2,3-Dihydroxy-3-methylpentanoate <=> (S)-3-Methyl-2-oxopentanoic acid. (R)-2,3-Dihydroxy-3-methylpentanoate <=> (S)-3-Methyl-2-oxopentanoic acid + H2O (R05070, EC 4.2.1.9). Catalysed by dihydroxy-acid dehydratase: ilvD.
(10) (S)-3-Methyl-2-oxopentanoic acid <=> L-Isoleucine. L-Isoleucine + 2-Oxoglutarate <=> (S)-3-Methyl-2-oxopentanoic acid + L-Glutamate (R02199, EC 2.6.1.42). Catalysed by branched-chain amino acid aminotransferase: KG102_04515, KG102_09635.

[De novo purine biosynthesis, PRPP + glutamine => IMP (module M00048, complete in this genome)]
(1) 5-Phospho-alpha-D-ribose 1-diphosphate + L-Glutamine <=> 5-Phosphoribosylamine. 5-Phosphoribosylamine + Diphosphate + L-Glutamate <=> L-Glutamine + 5-Phospho-alpha-D-ribose 1-diphosphate + H2O (R01072, EC 2.4.2.14). Catalysed by amidophosphoribosyltransferase: KG102_14735.
(2) 5-Phosphoribosylamine <=> 5'-Phosphoribosylglycinamide. ATP + 5-Phosphoribosylamine + Glycine <=> ADP + Orthophosphate + 5'-Phosphoribosylglycinamide (R04144, EC 6.3.4.13). Catalysed by phosphoribosylamine---glycine ligase: purD (KG102_14910).
(3) 5'-Phosphoribosylglycinamide <=> 5'-Phosphoribosyl-N-formylglycinamide. 10-Formyltetrahydrofolate + 5'-Phosphoribosylglycinamide <=> Tetrahydrofolate + 5'-Phosphoribosyl-N-formylglycinamide (R04325, EC 2.1.2.2). Catalysed by phosphoribosylglycinamide formyltransferase 1: KG102_12870.
(4) 5'-Phosphoribosyl-N-formylglycinamide <=> 2-(Formamido)-N1-(5'-phosphoribosyl)acetamidine. ATP + 5'-Phosphoribosyl-N-formylglycinamide + L-Glutamine + H2O <=> ADP + Orthophosphate + 2-(Formamido)-N1-(5'-phosphoribosyl)acetamidine + L-Glutamate (R04463, EC 6.3.5.3). Catalysed by phosphoribosylformylglycinamidine synthase subunit PurS: purS (KG102_14835); phosphoribosylformylglycinamidine synthase subunit PurQ / glutaminase: purQ (KG102_14830); phosphoribosylformylglycinamidine synthase subunit PurL: purL (KG102_14760).
(5) 2-(Formamido)-N1-(5'-phosphoribosyl)acetamidine <=> Aminoimidazole ribotide. ATP + 2-(Formamido)-N1-(5'-phosphoribosyl)acetamidine <=> ADP + Orthophosphate + Aminoimidazole ribotide (R04208, EC 6.3.3.1). Catalysed by phosphoribosylformylglycinamidine cyclo-ligase: KG102_14730.
(6) Aminoimidazole ribotide <=> 5-Carboxyamino-1-(5-phospho-D-ribosyl)imidazole. ATP + Aminoimidazole ribotide + HCO3- <=> ADP + Orthophosphate + 5-Carboxyamino-1-(5-phospho-D-ribosyl)imidazole (R07404, EC 6.3.4.18). Catalysed by 5-(carboxyamino)imidazole ribonucleotide synthase: KG102_12075.
(7) 5-Carboxyamino-1-(5-phospho-D-ribosyl)imidazole <=> 1-(5-Phospho-D-ribosyl)-5-amino-4-imidazolecarboxylate (R07405, EC 5.4.99.18). Catalysed by 5-(carboxyamino)imidazole ribonucleotide mutase: purE (KG102_12070).
(8) 1-(5-Phospho-D-ribosyl)-5-amino-4-imidazolecarboxylate <=> 1-(5'-Phosphoribosyl)-5-amino-4-(N-succinocarboxamide)-imidazole. ATP + 1-(5-Phospho-D-ribosyl)-5-amino-4-imidazolecarboxylate + L-Aspartate <=> ADP + Orthophosphate + 1-(5'-Phosphoribosyl)-5-amino-4-(N-succinocarboxamide)-imidazole (R04591, EC 6.3.2.6). Catalysed by phosphoribosylaminoimidazole-succinocarboxamide synthase: KG102_14900.
(9) 1-(5'-Phosphoribosyl)-5-amino-4-(N-succinocarboxamide)-imidazole <=> 1-(5'-Phosphoribosyl)-5-amino-4-imidazolecarboxamide. 1-(5'-Phosphoribosyl)-5-amino-4-(N-succinocarboxamide)-imidazole <=> Fumarate + 1-(5'-Phosphoribosyl)-5-amino-4-imidazolecarboxamide (R04559, EC 4.3.2.2). Catalysed by adenylosuccinate lyase: purB (KG102_17345).
(10) 1-(5'-Phosphoribosyl)-5-amino-4-imidazolecarboxamide <=> 1-(5'-Phosphoribosyl)-5-formamido-4-imidazolecarboxamide. 10-Formyltetrahydrofolate + 1-(5'-Phosphoribosyl)-5-amino-4-imidazolecarboxamide <=> Tetrahydrofolate + 1-(5'-Phosphoribosyl)-5-formamido-4-imidazolecarboxamide (R04560, EC 2.1.2.3). Catalysed by phosphoribosylaminoimidazolecarboxamide formyltransferase / IMP cyclohydrolase: purH (KG102_12865).
(11) 1-(5'-Phosphoribosyl)-5-formamido-4-imidazolecarboxamide <=> IMP. IMP + H2O <=> 1-(5'-Phosphoribosyl)-5-formamido-4-imidazolecarboxamide (R01127, EC 3.5.4.10). Catalysed by phosphoribosylaminoimidazolecarboxamide formyltransferase / IMP cyclohydrolase: purH.

[Glycolysis (Embden-Meyerhof pathway), glucose => pyruvate (module M00001, complete in this genome)]
(1) alpha-D-Glucose <=> alpha-D-Glucose 6-phosphate. ATP + alpha-D-Glucose <=> ADP + alpha-D-Glucose 6-phosphate (R01786, EC 2.7.1.2). Catalysed by glucokinase: KG102_10280. Alternatively: Polyphosphate + alpha-D-Glucose <=> Polyphosphate + alpha-D-Glucose 6-phosphate (R02189, EC 2.7.1.63). Catalysed by polyphosphate glucokinase: KG102_10800, KG102_13285.
(2) alpha-D-Glucose 6-phosphate <=> D-Fructose 6-phosphate (R13199, EC 5.3.1.9). Catalysed by glucose-6-phosphate isomerase: pgi (KG102_05585).
(3) D-Fructose 6-phosphate <=> D-Fructose 1,6-bisphosphate. ATP + D-Fructose 6-phosphate <=> ADP + D-Fructose 1,6-bisphosphate (R00756, EC 2.7.1.11). Catalysed by ATP-dependent phosphofructokinase / diphosphate-dependent phosphofructokinase: KG102_08405.
(4) D-Fructose 1,6-bisphosphate <=> Glycerone phosphate + D-Glyceraldehyde 3-phosphate (R01068, EC 4.1.2.13). Catalysed by fructose-bisphosphate aldolase, class II: KG102_00795, fbaA (KG102_14960).
(5) Glycerone phosphate <=> D-Glyceraldehyde 3-phosphate. D-Glyceraldehyde 3-phosphate <=> Glycerone phosphate (R01015, EC 5.3.1.1). Catalysed by triosephosphate isomerase (TIM): tpiA (KG102_08505).
(6) D-Glyceraldehyde 3-phosphate <=> 3-Phospho-D-glyceroyl phosphate. D-Glyceraldehyde 3-phosphate + Orthophosphate + NAD+ <=> 3-Phospho-D-glyceroyl phosphate + NADH + H+ (R01061, EC 1.2.1.12). Catalysed by glyceraldehyde 3-phosphate dehydrogenase (phosphorylating): gap (KG102_08495).
(7) 3-Phospho-D-glyceroyl phosphate <=> 3-Phospho-D-glycerate. ATP + 3-Phospho-D-glycerate <=> ADP + 3-Phospho-D-glyceroyl phosphate (R01512, EC 2.7.2.3). Catalysed by phosphoglycerate kinase: KG102_08500.
(8) 3-Phospho-D-glycerate <=> 2-Phospho-D-glycerate. 2-Phospho-D-glycerate <=> 3-Phospho-D-glycerate (R01518, EC 5.4.2.11). Catalysed by 2,3-bisphosphoglycerate-dependent phosphoglycerate mutase: KG102_01860.
(9) 2-Phospho-D-glycerate <=> Phosphoenolpyruvate. 2-Phospho-D-glycerate <=> Phosphoenolpyruvate + H2O (R00658, EC 4.2.1.11). Catalysed by enolase 1/2/3: eno (KG102_03140).
(10) Phosphoenolpyruvate <=> Pyruvate. ATP + Pyruvate <=> ADP + Phosphoenolpyruvate (R00200, EC 2.7.1.40). Catalysed by pyruvate kinase: pyk (KG102_07930).

[Histidine biosynthesis, PRPP => histidine (module M00026, complete in this genome)]
(1) 5-Phospho-alpha-D-ribose 1-diphosphate <=> 1-(5-Phospho-D-ribosyl)-ATP. 1-(5-Phospho-D-ribosyl)-ATP + Diphosphate <=> ATP + 5-Phospho-alpha-D-ribose 1-diphosphate (R01071, EC 2.4.2.17). Catalysed by ATP phosphoribosyltransferase: KG102_09140.
(2) 1-(5-Phospho-D-ribosyl)-ATP <=> Phosphoribosyl-AMP. 1-(5-Phospho-D-ribosyl)-ATP + H2O <=> Phosphoribosyl-AMP + Diphosphate (R04035, EC 3.6.1.31). Catalysed by phosphoribosyl-ATP pyrophosphohydrolase: KG102_09145.
(3) Phosphoribosyl-AMP <=> 5-(5-Phospho-D-ribosylaminoformimino)-1-(5-phosphoribosyl)-imidazole-4-carboxamide. Phosphoribosyl-AMP + H2O <=> 5-(5-Phospho-D-ribosylaminoformimino)-1-(5-phosphoribosyl)-imidazole-4-carboxamide (R04037, EC 3.5.4.19). Catalysed by phosphoribosyl-AMP cyclohydrolase: hisI (KG102_07870).
(4) 5-(5-Phospho-D-ribosylaminoformimino)-1-(5-phosphoribosyl)-imidazole-4-carboxamide <=> N-(5'-Phospho-D-1'-ribulosylformimino)-5-amino-1-(5''-phospho-D-ribosyl)-4-imidazolecarboxamide (R04640, EC 5.3.1.16). Catalysed by phosphoribosyl isomerase A: priA (KG102_07220).
(5) N-(5'-Phospho-D-1'-ribulosylformimino)-5-amino-1-(5''-phospho-D-ribosyl)-4-imidazolecarboxamide <=> D-erythro-1-(Imidazol-4-yl)glycerol 3-phosphate. N-(5'-Phospho-D-1'-ribulosylformimino)-5-amino-1-(5''-phospho-D-ribosyl)-4-imidazolecarboxamide + L-Glutamine <=> D-erythro-1-(Imidazol-4-yl)glycerol 3-phosphate + 1-(5'-Phosphoribosyl)-5-amino-4-imidazolecarboxamide + L-Glutamate (R04558, EC 4.3.2.10). Catalysed by imidazole glycerol-phosphate synthase subunit HisF: KG102_00110; imidazole glycerol-phosphate synthase subunit HisH: hisH (KG102_00105), KG102_07215.
(6) D-erythro-1-(Imidazol-4-yl)glycerol 3-phosphate <=> 3-(Imidazol-4-yl)-2-oxopropyl phosphate. D-erythro-1-(Imidazol-4-yl)glycerol 3-phosphate <=> 3-(Imidazol-4-yl)-2-oxopropyl phosphate + H2O (R03457, EC 4.2.1.19). Catalysed by imidazoleglycerol-phosphate dehydratase: hisB (KG102_07205).
(7) 3-(Imidazol-4-yl)-2-oxopropyl phosphate <=> L-Histidinol phosphate. L-Histidinol phosphate + 2-Oxoglutarate <=> 3-(Imidazol-4-yl)-2-oxopropyl phosphate + L-Glutamate (R03243, EC 2.6.1.9). Catalysed by histidinol-phosphate aminotransferase: KG102_07200, hisC (KG102_17295).
(8) L-Histidinol phosphate <=> L-Histidinol. L-Histidinol phosphate + H2O <=> L-Histidinol + Orthophosphate (R03013, EC 3.1.3.15). Catalysed by histidinol-phosphatase: hisN (KG102_04665).
(9) L-Histidinol <=> L-Histidinal. L-Histidinol + NAD+ <=> L-Histidinal + NADH + H+ (R03012, EC 1.1.1.23). Catalysed by histidinol dehydrogenase: hisD (KG102_07180).
(10) L-Histidinal <=> L-Histidine. L-Histidinal + H2O + NAD+ <=> L-Histidine + NADH + H+ (R01163, EC 1.1.1.23). Catalysed by histidinol dehydrogenase: hisD.

[Lysine biosynthesis, succinyl-DAP pathway, aspartate => lysine (module M00016, complete in this genome)]
(1) L-Aspartate <=> 4-Phospho-L-aspartate. ATP + L-Aspartate <=> ADP + 4-Phospho-L-aspartate (R00480, EC 2.7.2.4). Catalysed by aspartate kinase: KG102_15630.
(2) 4-Phospho-L-aspartate <=> L-Aspartate 4-semialdehyde. L-Aspartate 4-semialdehyde + Orthophosphate + NADP+ <=> 4-Phospho-L-aspartate + NADPH + H+ (R02291, EC 1.2.1.11). Catalysed by aspartate-semialdehyde dehydrogenase: KG102_15625.
(3) L-Aspartate 4-semialdehyde <=> (2S,4S)-4-Hydroxy-2,3,4,5-tetrahydrodipicolinate. L-Aspartate 4-semialdehyde + Pyruvate <=> (2S,4S)-4-Hydroxy-2,3,4,5-tetrahydrodipicolinate + H2O (R10147, EC 4.3.3.7). Catalysed by 4-hydroxy-tetrahydrodipicolinate synthase: dapA (KG102_06775).
(4) (2S,4S)-4-Hydroxy-2,3,4,5-tetrahydrodipicolinate <=> 2,3,4,5-Tetrahydrodipicolinate. 2,3,4,5-Tetrahydrodipicolinate + NAD+ + H2O <=> (2S,4S)-4-Hydroxy-2,3,4,5-tetrahydrodipicolinate + NADH + H+ (R04198, EC 1.17.1.8). Catalysed by 4-hydroxy-tetrahydrodipicolinate reductase: KG102_06730. Alternatively: 2,3,4,5-Tetrahydrodipicolinate + NADP+ + H2O <=> (2S,4S)-4-Hydroxy-2,3,4,5-tetrahydrodipicolinate + NADPH + H+ (R04199, EC 1.17.1.8). Catalysed by 4-hydroxy-tetrahydrodipicolinate reductase: KG102_06730.
(5) 2,3,4,5-Tetrahydrodipicolinate <=> N-Succinyl-2-L-amino-6-oxoheptanedioate. Succinyl-CoA + 2,3,4,5-Tetrahydrodipicolinate + H2O <=> CoA + N-Succinyl-2-L-amino-6-oxoheptanedioate (R04365, EC 2.3.1.117). Catalysed by 2,3,4,5-tetrahydropyridine-2,6-dicarboxylate N-succinyltransferase: dapD (KG102_03550).
(6) N-Succinyl-2-L-amino-6-oxoheptanedioate <=> N-Succinyl-LL-2,6-diaminoheptanedioate. N-Succinyl-LL-2,6-diaminoheptanedioate + 2-Oxoglutarate <=> N-Succinyl-2-L-amino-6-oxoheptanedioate + L-Glutamate (R04475, EC 2.6.1.17). Catalysed by acetylornithine/N-succinyldiaminopimelate aminotransferase: KG102_07325; N-succinyldiaminopimelate aminotransferase: KG102_03850.
(7) N-Succinyl-LL-2,6-diaminoheptanedioate <=> LL-2,6-Diaminoheptanedioate. N-Succinyl-LL-2,6-diaminoheptanedioate + H2O <=> Succinate + LL-2,6-Diaminoheptanedioate (R02734, EC 3.5.1.18). Catalysed by succinyl-diaminopimelate desuccinylase: KG102_03555.
(8) LL-2,6-Diaminoheptanedioate <=> meso-2,6-Diaminoheptanedioate (R02735, EC 5.1.1.7). Catalysed by diaminopimelate epimerase: KG102_06925.
(9) meso-2,6-Diaminoheptanedioate <=> L-Lysine. meso-2,6-Diaminoheptanedioate <=> L-Lysine + CO2 (R00451, EC 4.1.1.20). Catalysed by diaminopimelate decarboxylase: KG102_03915.

[Methionine biosynthesis, aspartate => homoserine => methionine (module M00017, complete in this genome)]
(1) L-Aspartate <=> 4-Phospho-L-aspartate. Reaction R00480 (KG102_15630), as in step 1 of module M00016.
(2) 4-Phospho-L-aspartate <=> L-Aspartate 4-semialdehyde. Reaction R02291 (KG102_15625), as in step 2 of module M00016.
(3) L-Aspartate 4-semialdehyde <=> L-Homoserine. L-Homoserine + NAD+ <=> L-Aspartate 4-semialdehyde + NADH + H+ (R01773, EC 1.1.1.3). Catalysed by homoserine dehydrogenase: KG102_03920. Alternatively: L-Homoserine + NADP+ <=> L-Aspartate 4-semialdehyde + NADPH + H+ (R01775, EC 1.1.1.3). Catalysed by homoserine dehydrogenase: KG102_03920.
(4) L-Homoserine <=> O-Succinyl-L-homoserine. Succinyl-CoA + L-Homoserine <=> CoA + O-Succinyl-L-homoserine (R01777, EC 2.3.1.46). Catalysed by homoserine O-acetyltransferase/O-succinyltransferase: KG102_01685.
(5) O-Succinyl-L-homoserine <=> L-Cystathionine. O-Succinyl-L-homoserine + L-Cysteine <=> L-Cystathionine + Succinate (R03260, EC 2.5.1.48). Catalysed by cystathionine gamma-synthase: KG102_03270, KG102_11645.
(6) From the product of step 3: L-Homoserine <=> O-Phospho-L-homoserine. ATP + L-Homoserine <=> ADP + O-Phospho-L-homoserine (R01771, EC 2.7.1.39). Catalysed by homoserine kinase: KG102_03930.
(7) O-Phospho-L-homoserine <=> L-Cystathionine. Reaction R13363. No gene is listed for this step.
(8) L-Cystathionine <=> L-Homocysteine. L-Cystathionine + H2O <=> L-Homocysteine + Ammonia + Pyruvate (R01286, EC 4.4.1.13). Catalysed by cysteine-S-conjugate beta-lyase: KG102_00405.
(9) L-Homocysteine <=> L-Methionine. 5-Methyltetrahydropteroyltri-L-glutamate + L-Homocysteine <=> Tetrahydropteroyltri-L-glutamate + L-Methionine (R04405, EC 2.1.1.14). Catalysed by 5-methyltetrahydropteroyltriglutamate--homocysteine methyltransferase: metE (KG102_00410).

[Deoxyribonucleotide biosynthesis, ADP/GDP/CDP/UDP => dATP/dGTP/dCTP/dUTP (module M00053, complete in this genome)]
(1) ADP <=> dADP. dADP + Thioredoxin disulfide + H2O <=> Thioredoxin + ADP (R02017, EC 1.17.4.1). Catalysed by ribonucleoside-diphosphate reductase alpha chain: nrdE (KG102_16065); ribonucleoside-diphosphate reductase beta chain: nrdF (KG102_16060).
(2) dADP <=> dATP. ATP + dADP <=> ADP + dATP (R01137, EC 2.7.4.6). Catalysed by nucleoside-diphosphate kinase: ndk (KG102_06400).
(3) New starting compound: GDP <=> dGDP. dGDP + Thioredoxin disulfide + H2O <=> GDP + Thioredoxin (R02019, EC 1.17.4.1). Catalysed by ribonucleoside-diphosphate reductase alpha chain: nrdE; ribonucleoside-diphosphate reductase beta chain: nrdF.
(4) dGDP <=> dGTP. ATP + dGDP <=> ADP + dGTP (R01857, EC 2.7.4.6). Catalysed by nucleoside-diphosphate kinase: ndk.
(5) New starting compound: CDP <=> dCDP. dCDP + Thioredoxin disulfide + H2O <=> Thioredoxin + CDP (R02024, EC 1.17.4.1). Catalysed by ribonucleoside-diphosphate reductase alpha chain: nrdE; ribonucleoside-diphosphate reductase beta chain: nrdF.
(6) dCDP <=> dCTP. ATP + dCDP <=> ADP + dCTP (R02326, EC 2.7.4.6). Catalysed by nucleoside-diphosphate kinase: ndk.
(7) New starting compound: UDP <=> dUDP. dUDP + Thioredoxin disulfide + H2O <=> Thioredoxin + UDP (R02018, EC 1.17.4.1). Catalysed by ribonucleoside-diphosphate reductase alpha chain: nrdE; ribonucleoside-diphosphate reductase beta chain: nrdF.
(8) dUDP <=> dUTP. ATP + dUDP <=> ADP + dUTP (R02331, EC 2.7.4.6). Catalysed by nucleoside-diphosphate kinase: ndk.

[UDP-MurNAc biosynthesis, Fru-6P => UDP-MurNAc (module M00995, complete in this genome)]
(1) D-Fructose 6-phosphate <=> D-Glucosamine 6-phosphate. L-Glutamine + D-Fructose 6-phosphate <=> L-Glutamate + D-Glucosamine 6-phosphate (R00768, EC 2.6.1.16). Catalysed by glutamine---fructose-6-phosphate transaminase (isomerizing): glmS (KG102_13220).
(2) D-Glucosamine 6-phosphate <=> alpha-D-Glucosamine 1-phosphate. alpha-D-Glucosamine 1-phosphate <=> D-Glucosamine 6-phosphate (R02060, EC 5.4.2.10). Catalysed by phosphoglucosamine mutase: KG102_13245.
(3) alpha-D-Glucosamine 1-phosphate <=> N-Acetyl-alpha-D-glucosamine 1-phosphate. Acetyl-CoA + alpha-D-Glucosamine 1-phosphate <=> CoA + N-Acetyl-alpha-D-glucosamine 1-phosphate (R05332, EC 2.3.1.157). Catalysed by bifunctional UDP-N-acetylglucosamine pyrophosphorylase / glucosamine-1-phosphate N-acetyltransferase: glmU (KG102_03005).
(4) N-Acetyl-alpha-D-glucosamine 1-phosphate <=> UDP-N-acetyl-alpha-D-glucosamine. UTP + N-Acetyl-alpha-D-glucosamine 1-phosphate <=> Diphosphate + UDP-N-acetyl-alpha-D-glucosamine (R00416, EC 2.7.7.23). Catalysed by bifunctional UDP-N-acetylglucosamine pyrophosphorylase / glucosamine-1-phosphate N-acetyltransferase: glmU.
(5) UDP-N-acetyl-alpha-D-glucosamine <=> UDP-N-acetyl-3-(1-carboxyvinyl)-D-glucosamine. Phosphoenolpyruvate + UDP-N-acetyl-alpha-D-glucosamine <=> UDP-N-acetyl-3-(1-carboxyvinyl)-D-glucosamine + Orthophosphate (R00660, EC 2.5.1.7). Catalysed by UDP-N-acetylglucosamine 1-carboxyvinyltransferase: murA (KG102_11660), KG102_13110.
(6) UDP-N-acetyl-3-(1-carboxyvinyl)-D-glucosamine <=> UDP-N-acetylmuramate. UDP-N-acetylmuramate + NAD+ <=> UDP-N-acetyl-3-(1-carboxyvinyl)-D-glucosamine + NADH + H+ (R03191, EC 1.3.1.98). Catalysed by UDP-N-acetylmuramate dehydrogenase: KG102_13580. Alternatively: UDP-N-acetylmuramate + NADP+ <=> UDP-N-acetyl-3-(1-carboxyvinyl)-D-glucosamine + NADPH + H+ (R03192, EC 1.3.1.98). Catalysed by UDP-N-acetylmuramate dehydrogenase: KG102_13580.

[Glyoxylate cycle (module M00012, complete in this genome)]
(1) Acetyl-CoA + Oxaloacetate <=> Citrate. Reaction R00351 (KG102_03540, KG102_05450), as in step 1 of module M00009.
(2) Citrate <=> cis-Aconitate. Reaction R01325 (acnA), as in step 2 of module M00009.
(3) cis-Aconitate <=> Isocitrate. Reaction R01900 (acnA), as in step 2 of module M00009.
(4) Isocitrate <=> Glyoxylate. Isocitrate <=> Succinate + Glyoxylate (R00479, EC 4.1.3.1). Catalysed by isocitrate/methylisocitrate lyase: aceA (KG102_00265).
(5) Acetyl-CoA + Glyoxylate <=> (S)-Malate. (S)-Malate + CoA <=> Acetyl-CoA + H2O + Glyoxylate (R00472, EC 2.3.3.9). Catalysed by malate synthase: aceB (KG102_00270).
(6) (S)-Malate <=> Oxaloacetate. Reaction R00342 (KG102_12840), as in step 10 of module M00009.

[Pyrimidine deoxyribonucleotide biosynthesis, UDP => dTTP (module M00938, complete in this genome)]
(1) UDP <=> dUDP. Reaction R02018 (nrdE, nrdF), as in step 7 of module M00053.
(2) dUDP <=> dUTP. Reaction R02331 (ndk), as in step 8 of module M00053.
(3) dUTP <=> dUMP. dUTP + H2O <=> dUMP + Diphosphate (R02100, EC 3.6.1.23). Catalysed by dUTP diphosphatase: dut (KG102_10140).
(4) dUMP <=> dTMP. dUMP + 5,10-Methylenetetrahydrofolate <=> Dihydrofolate + dTMP (R02101, EC 2.1.1.45). Catalysed by thymidylate synthase: KG102_06765.
(5) dTMP <=> dTDP. ATP + dTMP <=> ADP + dTDP (R02094, EC 2.7.4.9). Catalysed by dTMP kinase: tmk (KG102_01465).
(6) dTDP <=> dTTP. ATP + dTDP <=> ADP + dTTP (R02093, EC 2.7.4.6). Catalysed by nucleoside-diphosphate kinase: ndk.

[Ornithine-ammonia cycle (module M00978, complete in this genome)]
(1) Ammonia <=> L-Glutamine. ATP + L-Glutamate + Ammonia <=> ADP + Orthophosphate + L-Glutamine (R00253, EC 6.3.1.2). Catalysed by glutamine synthetase: glnA (KG102_10535), glnA (KG102_10750).
(2) L-Glutamine <=> Carbamoyl phosphate. 2 ATP + L-Glutamine + HCO3- + H2O <=> 2 ADP + Orthophosphate + L-Glutamate + Carbamoyl phosphate (R00575, EC 6.3.5.5). Catalysed by carbamoyl-phosphate synthase large subunit: carB (KG102_09230); carbamoyl-phosphate synthase small subunit: carA (KG102_09235).
(3) Carbamoyl phosphate <=> L-Citrulline. Carbamoyl phosphate + L-Ornithine <=> Orthophosphate + L-Citrulline (R01398, EC 2.1.3.3). Catalysed by ornithine carbamoyltransferase: argF (KG102_07330).
(4) L-Citrulline <=> N-(L-Arginino)succinate. ATP + L-Citrulline + L-Aspartate <=> AMP + Diphosphate + N-(L-Arginino)succinate (R01954, EC 6.3.4.5). Catalysed by argininosuccinate synthase: KG102_07340.
(5) N-(L-Arginino)succinate <=> L-Arginine. N-(L-Arginino)succinate <=> Fumarate + L-Arginine (R01086, EC 4.3.2.1). Catalysed by argininosuccinate lyase: argH (KG102_07345).
(6) L-Arginine <=> CO2 + Ammonia. L-Arginine + 2 H2O <=> L-Ornithine + CO2 + 2 Ammonia (R13308, EC 3.5.3.27). Catalysed by arginine dihydrolase: KG102_02565.

[Methylcitrate cycle (module M00982, complete in this genome)]
(1) Oxaloacetate + Propanoyl-CoA <=> 2-Methylcitrate. Reaction R00931. No gene is listed for this step.
(2) 2-Methylcitrate <=> 2-Methyl-trans-aconitate. Reaction R11263. No gene is listed for this step.
(3) 2-Methyl-trans-aconitate <=> (Z)-But-2-ene-1,2,3-tricarboxylate. Reaction R11264. No gene is listed for this step.
Alternative to steps 2-3: 2-Methylcitrate <=> (Z)-But-2-ene-1,2,3-tricarboxylate. 2-Methylcitrate <=> (Z)-But-2-ene-1,2,3-tricarboxylate + H2O (R04424, EC 4.2.1.79). Catalysed by 2-methylcitrate dehydratase: KG102_05460.
(4) (Z)-But-2-ene-1,2,3-tricarboxylate <=> (2S,3R)-3-Hydroxybutane-1,2,3-tricarboxylate. (2S,3R)-3-Hydroxybutane-1,2,3-tricarboxylate <=> (Z)-But-2-ene-1,2,3-tricarboxylate + H2O (R04425, EC 4.2.1.99). Catalysed by aconitate hydratase A / 2-methylisocitrate dehydratase: acnA.
(5) (2S,3R)-3-Hydroxybutane-1,2,3-tricarboxylate <=> Succinate. (2S,3R)-3-Hydroxybutane-1,2,3-tricarboxylate <=> Pyruvate + Succinate (R00409, EC 4.1.3.30). Catalysed by isocitrate/methylisocitrate lyase: aceA; methylisocitrate lyase: prpB (KG102_05455).
(6) Succinate <=> Fumarate. Reaction R02164 (KG102_03655, KG102_15175, KG102_03650, sdhC, sdhD), as in step 8 of module M00009.
(7) Fumarate <=> (S)-Malate. Reaction R01082 (KG102_03345), as in step 9 of module M00009.
(8) (S)-Malate <=> Oxaloacetate. Reaction R00342 (KG102_12840), as in step 10 of module M00009.

[Ornithine biosynthesis, glutamate => ornithine (module M00028, complete in this genome)]
(1) L-Glutamate <=> N-Acetyl-L-glutamate. Acetyl-CoA + L-Glutamate <=> CoA + N-Acetyl-L-glutamate (R00259, EC 2.3.1.1). Catalysed by amino-acid N-acetyltransferase: KG102_01350; glutamate N-acetyltransferase / amino-acid N-acetyltransferase: argJ (KG102_07315).
(2) N-Acetyl-L-glutamate <=> N-Acetyl-L-glutamate 5-phosphate. ATP + N-Acetyl-L-glutamate <=> ADP + N-Acetyl-L-glutamate 5-phosphate (R02649, EC 2.7.2.8). Catalysed by acetylglutamate kinase: argB (KG102_07320).
(3) N-Acetyl-L-glutamate 5-phosphate <=> N-Acetyl-L-glutamate 5-semialdehyde. N-Acetyl-L-glutamate 5-semialdehyde + Orthophosphate + NADP+ <=> N-Acetyl-L-glutamate 5-phosphate + NADPH + H+ (R03443, EC 1.2.1.38). Catalysed by N-acetyl-gamma-glutamyl-phosphate reductase: argC (KG102_07310).
(4) N-Acetyl-L-glutamate 5-semialdehyde <=> N-Acetylornithine. N-Acetylornithine + 2-Oxoglutarate <=> N-Acetyl-L-glutamate 5-semialdehyde + L-Glutamate (R02283, EC 2.6.1.11). Catalysed by acetylornithine/N-succinyldiaminopimelate aminotransferase: KG102_07325.
(5) N-Acetylornithine <=> L-Ornithine. N-Acetylornithine + L-Glutamate <=> L-Ornithine + N-Acetyl-L-glutamate (R02282, EC 2.3.1.35). Catalysed by glutamate N-acetyltransferase / amino-acid N-acetyltransferase: argJ.

[Guanine ribonucleotide biosynthesis, IMP => GDP,GTP (module M00050, complete in this genome)]
(1) IMP <=> Xanthosine 5'-phosphate. IMP + NAD+ + H2O <=> Xanthosine 5'-phosphate + NADH + H+ (R01130, EC 1.1.1.205). Catalysed by IMP dehydrogenase: KG102_13100, guaB (KG102_13120).
(2) Xanthosine 5'-phosphate <=> GMP. ATP + Xanthosine 5'-phosphate + Ammonia <=> AMP + Diphosphate + GMP (R01230, EC 6.3.5.2). Catalysed by GMP synthase (glutamine-hydrolysing): guaA (KG102_13050). Alternatively: ATP + Xanthosine 5'-phosphate + L-Glutamine + H2O <=> AMP + Diphosphate + GMP + L-Glutamate (R01231, EC 6.3.5.2). Catalysed by GMP synthase (glutamine-hydrolysing): guaA.
(3) GMP <=> GDP. ATP + GMP <=> ADP + GDP (R00332, EC 2.7.4.8). Catalysed by guanylate kinase: gmk (KG102_09215).
(4) GDP <=> GTP. ATP + GDP <=> ADP + GTP (R00330, EC 2.7.4.6). Catalysed by nucleoside-diphosphate kinase: ndk.

[Pyrimidine ribonucleotide biosynthesis, UMP => UDP/UTP,CDP/CTP (module M00052, complete in this genome)]
(1) UMP <=> UDP. ATP + UMP <=> ADP + UDP (R00158, EC 2.7.4.22). Catalysed by uridylate kinase: pyrH (KG102_06525).
(2) UDP <=> UTP. ATP + UDP <=> ADP + UTP (R00156, EC 2.7.4.6). Catalysed by nucleoside-diphosphate kinase: ndk.
(3) UTP <=> CTP. ATP + UTP + Ammonia <=> ADP + Orthophosphate + CTP (R00571, EC 6.3.4.2). Catalysed by CTP synthase: KG102_07430. Alternatively: ATP + UTP + L-Glutamine + H2O <=> ADP + Orthophosphate + CTP + L-Glutamate (R00573, EC 6.3.4.2). Catalysed by CTP synthase: KG102_07430.
(4) CTP <=> CDP. ATP + CDP <=> ADP + CTP (R00570, EC 2.7.4.6). Catalysed by nucleoside-diphosphate kinase: ndk.

[Glucuronate degradation, glucuronate => pyruvate + glyceraldehyde-3P (module M00061, complete in this genome)]
(1) D-Glucuronate <=> D-Fructuronate (R01482, EC 5.3.1.12). Catalysed by glucuronate isomerase: uxaC (KG102_15130).
(2) D-Fructuronate <=> D-Mannonate. D-Mannonate + NAD+ <=> D-Fructuronate + NADH + H+ (R02454, EC 1.1.1.57). Catalysed by fructuronate reductase: KG102_15140.
(3) D-Mannonate <=> 2-Dehydro-3-deoxy-D-gluconate. D-Mannonate <=> 2-Dehydro-3-deoxy-D-gluconate + H2O (R05606, EC 4.2.1.8). Catalysed by mannonate dehydratase: KG102_15035.
(4) 2-Dehydro-3-deoxy-D-gluconate <=> 2-Dehydro-3-deoxy-6-phospho-D-gluconate. ATP + 2-Dehydro-3-deoxy-D-gluconate <=> ADP + 2-Dehydro-3-deoxy-6-phospho-D-gluconate (R01541, EC 2.7.1.45). Catalysed by 2-dehydro-3-deoxygluconokinase: KG102_15165.
(5) 2-Dehydro-3-deoxy-6-phospho-D-gluconate <=> Pyruvate + D-Glyceraldehyde 3-phosphate. 2-Dehydro-3-deoxy-6-phospho-D-gluconate <=> D-Glyceraldehyde 3-phosphate + Pyruvate (R05605, EC 4.1.2.14). Catalysed by 2-dehydro-3-deoxyphosphogluconate aldolase / (4S)-4-hydroxy-2-oxoglutarate aldolase: eda (KG102_15160).

[NAD biosynthesis, aspartate => quinolinate => NAD (module M00115, complete in this genome)]
(1) L-Aspartate <=> Iminoaspartate. L-Aspartate + Oxygen <=> Iminoaspartate + Hydrogen peroxide (R00481, EC 1.4.3.16). Catalysed by L-aspartate oxidase: KG102_01780.
(2) Iminoaspartate <=> Quinolinate. Quinolinate + 2 H2O + Orthophosphate <=> Iminoaspartate + Glycerone phosphate (R04292, EC 2.5.1.72). Catalysed by quinolinate synthase: nadA (KG102_10395).
(3) Quinolinate <=> Nicotinate D-ribonucleotide. Nicotinate D-ribonucleotide + Diphosphate + CO2 <=> Quinolinate + 5-Phospho-alpha-D-ribose 1-diphosphate (R03348, EC 2.4.2.19). Catalysed by nicotinate-nucleotide pyrophosphorylase (carboxylating): nadC (KG102_01800).
(4) Nicotinate D-ribonucleotide <=> Deamino-NAD+. ATP + Nicotinate D-ribonucleotide <=> Diphosphate + Deamino-NAD+ (R03005, EC 2.7.7.1, 2.7.7.18). Catalysed by nicotinate-nucleotide adenylyltransferase: nadD (KG102_11475); HTH-type transcriptional regulator, transcriptional repressor of NAD biosynthesis genes: KG102_06330.
(5) Deamino-NAD+ <=> NAD+. ATP + Deamino-NAD+ + L-Glutamine + H2O <=> AMP + Diphosphate + NAD+ + L-Glutamate (R00257, EC 6.3.5.1). Catalysed by NAD+ synthase (glutamine-hydrolysing): KG102_10755.

[Pantothenate biosynthesis, valine/L-aspartate => pantothenate (module M00119, complete in this genome)]
(1) L-Valine <=> 3-Methyl-2-oxobutanoic acid. Reaction R01214 (KG102_04515, KG102_09635), as in step 5 of module M00019.
(2) 3-Methyl-2-oxobutanoic acid <=> 2-Dehydropantoate. 5,10-Methylenetetrahydrofolate + 3-Methyl-2-oxobutanoic acid + H2O <=> Tetrahydrofolate + 2-Dehydropantoate (R01226, EC 2.1.2.11). Catalysed by 3-methyl-2-oxobutanoate hydroxymethyltransferase: panB (KG102_10760).
(3) 2-Dehydropantoate <=> (R)-Pantoate. (R)-Pantoate + NADP+ <=> 2-Dehydropantoate + NADPH + H+ (R02472, EC 1.1.1.169). Catalysed by 2-dehydropantoate 2-reductase: KG102_11400.
(4) New starting compound: L-Aspartate <=> beta-Alanine. L-Aspartate <=> beta-Alanine + CO2 (R00489, EC 4.1.1.11, 4.1.1.15). Catalysed by aspartate 1-decarboxylase: KG102_01775; glutamate decarboxylase: KG102_06120.
